Glycine, serine, alanine, and threonine metabolism in Streptococcus pneumoniae GA60132
Subsystem of AGORA2 Streptococcus pneumoniae GA60132, a genome-scale metabolic model of Streptococcus pneumoniae GA60132, version 2.01. It holds 12 reactions and 9 genes.

1. aspartate kinase, irreversible (ASPKi)
   L-aspartate + ATP → 4-Phospho-L-aspartate + ADP  (cytosol)
   Genes: 1131627.3.402.peg

2. aspartate-semialdehyde dehydrogenase (ASAD), EC 1.2.1.11
   L-Aspartate 4-semialdehyde + NADP+ + phosphate ⇌ 4-Phospho-L-aspartate + H+ + NADPH  (cytosol)
   Genes: 1131627.3.1075_2.peg
   MetaNetX MNXR832

3. Choline sulfate sulfohydrolase (CHOLSH), EC 3.1.6.6
   Choline sulfate + H2O → Choline + H+ + sulfate  (cytosol)
   Genes: CN39_RS11935
   MetaNetX MNXR1156

4. homoserine dehydrogenase (NADH) (HSDx), EC 1.1.1.3
   L-homoserine + NAD+ ⇌ L-Aspartate 4-semialdehyde + H+ + NADH  (cytosol)
   Genes: 1131627.3.868.peg
   MetaNetX MNXR3044

5. homoserine dehydrogenase (NADPH) (HSDy), EC 1.1.1.3
   L-homoserine + NADP+ ⇌ L-Aspartate 4-semialdehyde + H+ + NADPH  (cytosol)
   Genes: 1131627.3.868.peg
   MetaNetX MNXR3045

6. homoserine kinase (HSK), EC 2.7.1.39
   ATP + L-homoserine → ADP + H+ + O-phosphonato-L-homoserine(2-)  (cytosol)
   Genes: 1131627.3.867_6.peg
   Rhea 13988; KEGG R01771; MetaNetX MNXR100737

7. Threonine Synthase (THRS), EC 4.2.3.1
   H2O + O-phosphonato-L-homoserine(2-) → phosphate + L-threonine  (cytosol)
   Genes: 1131627.3.2069.peg
   KEGG R01466; MetaNetX MNXR104846

8. L-Threonine Deaminase (THRD_L), EC 4.3.1.19
   L-threonine → 2-Oxobutanoate + Ammonium  (cytosol)
   Genes: 1131627.3.440_3.peg
   KEGG R00996; MetaNetX MNXR104714

9. 3-Phospho-D-glycerateNAD+ 2-oxidoreductase (PGCDr), EC 1.1.1.95
   3-Phospho-D-glycerate + NAD+ ⇌ 3-phosphonatooxypyruvate(3-) + H+ + NADH  (cytosol)
   MetaNetX MNXR4184

10. Phosphoserine Transaminase (PSERT), EC 2.6.1.52
   3-phosphonatooxypyruvate(3-) + L-glutamate → 2-Oxoglutarate + O-Phospho-L-serine  (cytosol)
   Rhea 14332; KEGG R04173; MetaNetX MNXR103225

11. Phosphoserine Phosphatase (L-Serine) (PSP_L), EC 3.1.3.3
   H2O + O-Phospho-L-serine → phosphate + L-serine  (cytosol)
   Genes: 1131627.3.1181_4.peg
   Rhea 21211; KEGG R00582; MetaNetX MNXR103260

12. Glycine Hydroxymethyltransferase, Reversible (GHMT2r), EC 2.1.2.1
   L-serine + 5,6,7,8-Tetrahydrofolate ⇌ Glycine + H2O + 5,10-Methylenetetrahydrofolate  (cytosol)
   Genes: 1131627.3.1084.peg
   Rhea 15484; KEGG R00945; MetaNetX MNXR100142